Pathway: Glutathione metabolism - Shewanella sp. JNE2
KEGG pathway shej00480
Organism: Shewanella sp. JNE2 (Prokaryotes > Bacteria > other Gammaproteobacteria > Shewanella)
Derived from the reference map by orthology, which does not show that the pathway is active here.
Class: Metabolism > Metabolism of other amino acids

Glutathione biosynthesis, glutamate => glutathione (module M00118, complete in this genome)
1. L-Glutamate => gamma-L-Glutamyl-L-cysteine. ATP + L-Glutamate + L-Cysteine <=> ADP + Orthophosphate + gamma-L-Glutamyl-L-cysteine (R00894, EC 6.3.2.2). Catalysed by glutamate---cysteine ligase: gshA (MZ182_04925).
2. gamma-L-Glutamyl-L-cysteine => Glutathione. ATP + gamma-L-Glutamyl-L-cysteine + Glycine <=> ADP + Orthophosphate + Glutathione (R00497, EC 6.3.2.3). Catalysed by glutathione synthase: gshB (MZ182_16880); glutathione synthase: MZ182_05800.

Further reactions
- NADPH + Glutathione disulfide => NADP+ + Glutathione. 2 Glutathione + NADP+ <=> Glutathione disulfide + NADPH + H+ (R00115, EC 1.8.1.7). Catalysed by glutathione reductase (NADPH): gorA (MZ182_19865).
- Glutathione => Glutathione disulfide. Hydrogen peroxide + 2 Glutathione <=> Glutathione disulfide + 2 H2O (R00274, EC 1.11.1.9). Catalysed by glutathione peroxidase: MZ182_06205, MZ182_14075.
- Glutathione => Cys-Gly + L-Glutamate. Glutathione + H2O <=> Cys-Gly + L-Glutamate (R00494, EC 3.4.19.13). Catalysed by gamma-glutamyltranspeptidase / glutathione hydrolase: ggt (MZ182_08295), ggt (MZ182_17165).
- Cys-Gly => Glycine + L-Cysteine. Cys-Gly + H2O <=> L-Cysteine + Glycine (R00899, EC 3.4.11.1, 3.4.11.2, 3.4.11.23, 3.4.13.-). Catalysed by leucyl aminopeptidase: MZ182_04160, MZ182_04465, pepA (MZ182_05610); aminopeptidase N: pepN (MZ182_11035), pepN (MZ182_16100); dipeptidase D: MZ182_04460; PepB aminopeptidase: pepB (MZ182_16700).
- Glutathione + L-Amino acid => (5-L-Glutamyl)-L-amino acid + Cys-Gly. Glutathione + L-Amino acid <=> Cys-Gly + (5-L-Glutamyl)-L-amino acid (R01262, EC 2.3.2.2). Catalysed by gamma-glutamyltranspeptidase / glutathione hydrolase: ggt.
- RX + Glutathione => R-S-Glutathione. RX + Glutathione <=> Halide + R-S-Glutathione (R03522, EC 2.5.1.18). Catalysed by glutathione S-transferase: MZ182_01145, MZ182_17190, MZ182_19840.
- R-S-Glutathione => R-S-Cysteinylglycine + L-Glutamate. R-S-Glutathione + H2O <=> R-S-Cysteinylglycine + L-Glutamate (R03916, EC 2.3.2.2). Catalysed by gamma-glutamyltranspeptidase / glutathione hydrolase: ggt.
- R-S-Cysteinylglycine => S-Substituted L-cysteine + Glycine. R-S-Cysteinylglycine + H2O <=> S-Substituted L-cysteine + Glycine (R04951, EC 3.4.11.1, 3.4.11.2, 3.4.11.23, 3.4.13.-). Catalysed by leucyl aminopeptidase: MZ182_04160, MZ182_04465, pepA; aminopeptidase N: pepN; dipeptidase D: MZ182_04460; PepB aminopeptidase: pepB.
- Glutathione => Glutathione disulfide. 2 Glutathione + ROOH <=> Glutathione disulfide + H2O + ROH (R12578, EC 1.11.1.27). Catalysed by glutaredoxin/glutathione-dependent peroxiredoxin: MZ182_00530.
- NADP+ => NADPH. Isocitrate + NADP+ <=> 2-Oxoglutarate + CO2 + NADPH + H+ (R00267, EC 1.1.1.42). Catalysed by isocitrate dehydrogenase: MZ182_11180.
- NADP+ => NADPH. 6-Phospho-D-gluconate + NADP+ <=> D-Ribulose 5-phosphate + CO2 + NADPH + H+ (R01528, EC 1.1.1.44). Catalysed by 6-phosphogluconate dehydrogenase: gndA (MZ182_08565).
- NADP+ => NADPH. beta-D-Glucose 6-phosphate + NADP+ <=> D-Glucono-1,5-lactone 6-phosphate + NADPH + H+ (R02736, EC 1.1.1.363, 1.1.1.49). Catalysed by glucose-6-phosphate 1-dehydrogenase: zwf (MZ182_09475).
- L-Ornithine => Putrescine. L-Ornithine <=> Putrescine + CO2 (R00670, EC 4.1.1.17). Catalysed by ornithine decarboxylase: MZ182_02375, speF (MZ182_19090).
- Putrescine => Spermidine. S-Adenosylmethioninamine + Putrescine <=> 5'-Methylthioadenosine + Spermidine (R01920, EC 2.5.1.16). Catalysed by spermidine synthase: MZ182_16505.
- Cadaverine => Aminopropylcadaverine. S-Adenosylmethioninamine + Cadaverine <=> 5'-Methylthioadenosine + Aminopropylcadaverine (R08359, EC 2.5.1.16). Catalysed by spermidine synthase: MZ182_16505.

Modules complete in this genome
- Glutathione biosynthesis, glutamate => glutathione (M00118)
